Organism: Rattus norvegicus
Category: Metabolic

## Summary
A triglyceride (TG, triacylglycerol, TAG, or triacylglyceride) is an ester derived from glycerol and three fatty acids. Triglycerides are the main constituents of body fat in humans and other animals, as well as vegetable fat. They are also present in the blood to enable the bidirectional transference of adipose fat and blood glucose from the liver, and are a major component of human skin oils (Wikipedia). De novo biosynthesis of triglycerides is also known as the phosphatidic acid pathway, and it is mainly associated with the liver and adipose tissue. All membrane-localized enzymes are coloured dark green in the image. First, dihydroxyacetone phosphate (or glycerone phosphate) from glycolysis is used by the cytosolic enzyme glycerol-3-phosphate dehydrogenase [NAD(+)] to synthesize sn-glycerol 3-phosphate. Second, the mitochondrial outer membrane enzyme glycerol-3-phosphate acyltransferase esterifies an acyl-group to the sn-1 position of sn-glycerol 3-phosphate to form 1-acyl-sn-glycerol 3-phosphate (lysophosphatidic acid or LPA). The next three steps are localized to the endoplasmic reticulum membrane. The enzyme 1-acyl-sn-glycerol-3-phosphate acyltransferase converts LPA into phosphatidic acid (1,2-diacyl-sn-glycerol 3-phosphate) by esterifying an acyl-group to the sn-2 position of the glycerol backbone. Next, magnesium-dependent phosphatidate phosphatase catalyzes the conversion of phosphatidic acid into diacylglycerol. Last, the enzyme diacylglycerol O-acyltransferase synthesizes triacylglycerol from diacylglycerol and a fatty acyl-CoA.

## Steps
1. NADH + Dihydroxyacetone phosphate + Hydrogen Ion => NAD + Glycerol 3-phosphate; enzyme: Glycerol-3-phosphate dehydrogenase [NAD(+)], cytoplasmic (Gpd1l)
2. Nonadecanoyl-CoA + Glycerol 3-phosphate => Coenzyme A + LPA(19:0/0:0); enzyme: Glycerol-3-phosphate acyltransferase 2, mitochondrial (Gpat2)
3. Transport: LPA(19:0/0:0) [Mitochondrial Outer Membrane] => LPA(19:0/0:0) [Endoplasmic Reticulum Membrane]
4. Heneicosanoyl-CoA + LPA(19:0/0:0) => Coenzyme A + PA(19:0/21:0); enzyme: 1-acylglycerol-3-phosphate O-acyltransferase 1
5. Water + PA(19:0/21:0) => DG(19:0/21:0/0:0) + Phosphate; enzyme: Lipin 2
6. DG(19:0/21:0/0:0) + Lauroyl-CoA => Coenzyme A + TG(19:0/21:0/12:0); enzyme: Diacylglycerol O-acyltransferase (Dgat1)

## Linked pathways
Glycolysis via Dihydroxyacetone phosphate

## Proteins
Glycerol-3-phosphate dehydrogenase [NAD(+)] (Gpd1l, D3ZAP9); Glycerol-3-phosphate acyltransferase 2, mitochondrial (Gpat2, D3ZI76); 1-acylglycerol-3-phosphate O-acyltransferase 1; Lipin 2; Diacylglycerol O-acyltransferase 1 (Dgat1, Q9ERM3)

## Metabolites
Coenzyme A; DG(19:0/21:0/0:0); Dihydroxyacetone phosphate; Glycerol 3-phosphate; Heneicosanoyl-CoA; Hydrogen Ion; LPA(19:0/0:0); Lauroyl-CoA; NAD; NADH; Nonadecanoyl-CoA; PA(19:0/21:0); Phosphate; TG(19:0/21:0/12:0); Water

Pathway: De Novo Triacylglycerol Biosynthesis TG(19:0/21:0/12:0) (SMP0104547, PW105588)